Pathway: Purine metabolism - Zymomonas mobilis subsp. mobilis NCIMB 11163
KEGG pathway zmn00230
Organism: Zymomonas mobilis subsp. mobilis NCIMB 11163 (Prokaryotes > Bacteria > Alphaproteobacteria > Zymomonas)
Projected from a reference pathway through KEGG orthologs, so not all of it need apply to this organism.
Class: Metabolism > Nucleotide metabolism

De novo purine biosynthesis, PRPP + glutamine => IMP (module M00048, complete in this genome)
1. 5-Phospho-alpha-D-ribose 1-diphosphate + L-Glutamine => 5-Phosphoribosylamine. 5-Phosphoribosylamine + Diphosphate + L-Glutamate <=> L-Glutamine + 5-Phospho-alpha-D-ribose 1-diphosphate + H2O (R01072, EC 2.4.2.14). Catalysed by amidophosphoribosyltransferase: Za10_1650.
2. 5-Phosphoribosylamine => 5'-Phosphoribosylglycinamide. ATP + 5-Phosphoribosylamine + Glycine <=> ADP + Orthophosphate + 5'-Phosphoribosylglycinamide (R04144, EC 6.3.4.13). Catalysed by phosphoribosylamine---glycine ligase: Za10_0927.
3. 5'-Phosphoribosylglycinamide => 5'-Phosphoribosyl-N-formylglycinamide. 10-Formyltetrahydrofolate + 5'-Phosphoribosylglycinamide <=> Tetrahydrofolate + 5'-Phosphoribosyl-N-formylglycinamide (R04325, EC 2.1.2.2). Catalysed by phosphoribosylglycinamide formyltransferase 1: Za10_0564.
4. 5'-Phosphoribosyl-N-formylglycinamide => 2-(Formamido)-N1-(5'-phosphoribosyl)acetamidine. ATP + 5'-Phosphoribosyl-N-formylglycinamide + L-Glutamine + H2O <=> ADP + Orthophosphate + 2-(Formamido)-N1-(5'-phosphoribosyl)acetamidine + L-Glutamate (R04463, EC 6.3.5.3). Catalysed by phosphoribosylformylglycinamidine synthase subunit PurS: Za10_1673; phosphoribosylformylglycinamidine synthase subunit PurQ / glutaminase: Za10_1672; phosphoribosylformylglycinamidine synthase subunit PurL: Za10_0468.
5. 2-(Formamido)-N1-(5'-phosphoribosyl)acetamidine => Aminoimidazole ribotide. ATP + 2-(Formamido)-N1-(5'-phosphoribosyl)acetamidine <=> ADP + Orthophosphate + Aminoimidazole ribotide (R04208, EC 6.3.3.1). Catalysed by phosphoribosylformylglycinamidine cyclo-ligase: Za10_0563.
6. Aminoimidazole ribotide => 5-Carboxyamino-1-(5-phospho-D-ribosyl)imidazole. ATP + Aminoimidazole ribotide + HCO3- <=> ADP + Orthophosphate + 5-Carboxyamino-1-(5-phospho-D-ribosyl)imidazole (R07404, EC 6.3.4.18). Catalysed by 5-(carboxyamino)imidazole ribonucleotide synthase: Za10_1767.
7. 5-Carboxyamino-1-(5-phospho-D-ribosyl)imidazole <=> 1-(5-Phospho-D-ribosyl)-5-amino-4-imidazolecarboxylate (R07405, EC 5.4.99.18). Catalysed by 5-(carboxyamino)imidazole ribonucleotide mutase: Za10_1768.
8. 1-(5-Phospho-D-ribosyl)-5-amino-4-imidazolecarboxylate <=> 1-(5'-Phosphoribosyl)-5-amino-4-(N-succinocarboxamide)-imidazole. ATP + 1-(5-Phospho-D-ribosyl)-5-amino-4-imidazolecarboxylate + L-Aspartate <=> ADP + Orthophosphate + 1-(5'-Phosphoribosyl)-5-amino-4-(N-succinocarboxamide)-imidazole (R04591, EC 6.3.2.6). Catalysed by phosphoribosylaminoimidazole-succinocarboxamide synthase: Za10_0260.
9. 1-(5'-Phosphoribosyl)-5-amino-4-(N-succinocarboxamide)-imidazole <=> 1-(5'-Phosphoribosyl)-5-amino-4-imidazolecarboxamide. 1-(5'-Phosphoribosyl)-5-amino-4-(N-succinocarboxamide)-imidazole <=> Fumarate + 1-(5'-Phosphoribosyl)-5-amino-4-imidazolecarboxamide (R04559, EC 4.3.2.2). Catalysed by adenylosuccinate lyase: Za10_0604.
10. 1-(5'-Phosphoribosyl)-5-amino-4-imidazolecarboxamide => 1-(5'-Phosphoribosyl)-5-formamido-4-imidazolecarboxamide. 10-Formyltetrahydrofolate + 1-(5'-Phosphoribosyl)-5-amino-4-imidazolecarboxamide <=> Tetrahydrofolate + 1-(5'-Phosphoribosyl)-5-formamido-4-imidazolecarboxamide (R04560, EC 2.1.2.3). Catalysed by phosphoribosylaminoimidazolecarboxamide formyltransferase / IMP cyclohydrolase: Za10_1148.
11. 1-(5'-Phosphoribosyl)-5-formamido-4-imidazolecarboxamide <=> IMP. IMP + H2O <=> 1-(5'-Phosphoribosyl)-5-formamido-4-imidazolecarboxamide (R01127, EC 3.5.4.10). Catalysed by phosphoribosylaminoimidazolecarboxamide formyltransferase / IMP cyclohydrolase: Za10_1148.

Guanine ribonucleotide biosynthesis, IMP => GDP,GTP (module M00050, partly present)
1. IMP => Xanthosine 5'-phosphate. IMP + NAD+ + H2O <=> Xanthosine 5'-phosphate + NADH + H+ (R01130, EC 1.1.1.205). Catalysed by IMP dehydrogenase: Za10_0030.
2. Xanthosine 5'-phosphate => GMP. ATP + Xanthosine 5'-phosphate + Ammonia <=> AMP + Diphosphate + GMP (R01230, EC 6.3.5.2). Catalysed by GMP synthase (glutamine-hydrolysing): Za10_0073, Za10_1383. Alternatively: ATP + Xanthosine 5'-phosphate + L-Glutamine + H2O <=> AMP + Diphosphate + GMP + L-Glutamate (R01231, EC 6.3.5.2). Catalysed by GMP synthase (glutamine-hydrolysing): Za10_0073, Za10_1383.
3. GMP <=> GDP. ATP + GMP <=> ADP + GDP (R00332, EC 2.7.4.8). Catalysed by guanylate kinase: Za10_0813.
4. GDP <=> GTP. Reaction R00330. No gene is listed for this step.

Adenine ribonucleotide degradation, AMP => Urate (module M00958, partly present)
1. AMP => IMP. Reaction R00181. No gene is listed for this step.
2. IMP => Inosine. IMP + H2O <=> Inosine + Orthophosphate (R01126, EC 3.1.3.5). Catalysed by 5'/3'-nucleotidase: Za10_0317.
3. From the substrate of step 1: AMP => Adenosine. AMP + H2O <=> Adenosine + Orthophosphate (R00183, EC 3.1.3.5). Catalysed by 5'/3'-nucleotidase: Za10_0317.
4. Adenosine => Inosine. Adenosine + H2O <=> Inosine + Ammonia (R01560, EC 3.5.4.4). Catalysed by adenosine deaminase: Za10_0611; purine-nucleoside/S-methyl-5'-thioadenosine phosphorylase / adenosine deaminase: Za10_1497.
5. Inosine <=> Hypoxanthine. Inosine + Orthophosphate <=> Hypoxanthine + alpha-D-Ribose 1-phosphate (R01863, EC 2.4.2.1). Catalysed by purine-nucleoside/S-methyl-5'-thioadenosine phosphorylase / adenosine deaminase: Za10_1497.
6. Hypoxanthine => Xanthine. Reaction R01768 or R01769. No gene is listed for this step.
7. Xanthine => Urate. Reaction R02103 or R02107. No gene is listed for this step.

Adenine ribonucleotide biosynthesis, IMP => ADP,ATP (module M00049, partly present)
1. IMP => N6-(1,2-Dicarboxyethyl)-AMP. GTP + IMP + L-Aspartate <=> GDP + Orthophosphate + N6-(1,2-Dicarboxyethyl)-AMP (R01135, EC 6.3.4.4). Catalysed by adenylosuccinate synthase: Za10_1532.
2. N6-(1,2-Dicarboxyethyl)-AMP => AMP. N6-(1,2-Dicarboxyethyl)-AMP <=> Fumarate + AMP (R01083, EC 4.3.2.2). Catalysed by adenylosuccinate lyase: Za10_0604.
3. AMP <=> ADP. ATP + AMP <=> 2 ADP (R00127, EC 2.7.4.3). Catalysed by adenylate kinase: Za10_0715.
4. ADP <=> ATP. Reaction R00331. No gene is listed for this step.

Guanine ribonucleotide degradation, GMP => Urate (module M00959, partly present)
1. GMP => Guanosine. GMP + H2O <=> Guanosine + Orthophosphate (R01227, EC 3.1.3.5). Catalysed by 5'/3'-nucleotidase: Za10_0317.
2. Guanosine <=> Guanine. Guanosine + Orthophosphate <=> Guanine + alpha-D-Ribose 1-phosphate (R02147, EC 2.4.2.1). Catalysed by purine-nucleoside/S-methyl-5'-thioadenosine phosphorylase / adenosine deaminase: Za10_1497.
3. Guanine => Xanthine. Guanine + H2O <=> Xanthine + Ammonia (R01676, EC 3.5.4.3). Catalysed by guanine deaminase: Za10_0359.
4. Xanthine => Urate. Reaction R02103 or R02107. No gene is listed for this step.

Further reactions
D-Ribose 5-phosphate => 5-Phospho-alpha-D-ribose 1-diphosphate. ATP + D-Ribose 5-phosphate <=> AMP + 5-Phospho-alpha-D-ribose 1-diphosphate (R01049, EC 2.7.6.1). Catalysed by ribose-phosphate pyrophosphokinase: Za10_1683.
Adenine => Hypoxanthine. Adenine + H2O <=> Hypoxanthine + Ammonia (R01244, EC 3.5.4.2). Catalysed by adenine deaminase: Za10_0330.
dAMP <=> dADP. ATP + dAMP <=> ADP + dADP (R01547, EC 2.7.4.3). Catalysed by adenylate kinase: Za10_0715.
dAMP <=> Deoxyadenosine. dAMP + H2O <=> Deoxyadenosine + Orthophosphate (R02088, EC 3.1.3.5). Catalysed by 5'/3'-nucleotidase: Za10_0317.
Deoxyadenosine => Deoxyinosine. Deoxyadenosine + H2O <=> Deoxyinosine + Ammonia (R02556, EC 3.5.4.4). Catalysed by adenosine deaminase: Za10_0611.
Adenosine <=> Adenine. Adenosine + Orthophosphate <=> Adenine + alpha-D-Ribose 1-phosphate (R01561, EC 2.4.2.1). Catalysed by purine-nucleoside/S-methyl-5'-thioadenosine phosphorylase / adenosine deaminase: Za10_1497.
Xanthosine 5'-phosphate => Xanthosine. Xanthosine 5'-phosphate + H2O <=> Xanthosine + Orthophosphate (R02719, EC 3.1.3.5). Catalysed by 5'/3'-nucleotidase: Za10_0317.
ADP => dADP. dADP + Thioredoxin disulfide + H2O <=> Thioredoxin + ADP (R02017, EC 1.17.4.1). Catalysed by ribonucleoside-diphosphate reductase alpha chain: Za10_0271; ribonucleoside-diphosphate reductase beta chain: Za10_0804.
ATP => AMP. ATP + H2O <=> AMP + Diphosphate (R00087, EC 3.6.1.9). Catalysed by nucleoside triphosphate diphosphatase: Za10_0223.
3',5'-Cyclic AMP => AMP. 3',5'-Cyclic AMP + H2O <=> AMP (R00191, EC 3.1.4.53). Catalysed by 3',5'-cyclic-AMP phosphodiesterase: Za10_1071.
ATP => dATP. ATP + Formate <=> dATP + CO2 + H2O (R11634, EC 1.1.98.6). Catalysed by ribonucleoside-triphosphate reductase (formate): Za10_0281.
GDP => dGDP. dGDP + Thioredoxin disulfide + H2O <=> GDP + Thioredoxin (R02019, EC 1.17.4.1). Catalysed by ribonucleoside-diphosphate reductase alpha chain: Za10_0271; ribonucleoside-diphosphate reductase beta chain: Za10_0804.
dGTP => dGMP. dGTP + H2O <=> dGMP + Diphosphate (R01855, EC 3.6.1.-). Catalysed by XTP/dITP diphosphohydrolase: Za10_1164.
dGMP <=> Deoxyguanosine. dGMP + H2O <=> Deoxyguanosine + Orthophosphate (R01968, EC 3.1.3.5). Catalysed by 5'/3'-nucleotidase: Za10_0317.
dGMP <=> dGDP. ATP + dGMP <=> ADP + dGDP (R02090, EC 2.7.4.8). Catalysed by guanylate kinase: Za10_0813.
N6-Succino-2-amino-2'-deoxyadenylate => dZMP. N6-Succino-2-amino-2'-deoxyadenylate <=> dZMP + Fumarate (R12851, EC 4.3.2.2). Catalysed by adenylosuccinate lyase: Za10_0604.
dZMP => dZDP. dZMP + ATP <=> dZDP + ADP (R12852, EC 2.7.4.8). Catalysed by guanylate kinase: Za10_0813.
dGTP => Deoxyguanosine. dGTP + H2O <=> Deoxyguanosine + Triphosphate (R01856, EC 3.1.5.1). Catalysed by dGTPase: Za10_0448, Za10_1715.
GTP => GMP. GTP + H2O <=> GMP + Diphosphate (R00426, EC 3.6.1.9). Catalysed by nucleoside triphosphate diphosphatase: Za10_0223.
GTP => Guanosine 3'-diphosphate 5'-triphosphate. ATP + GTP <=> AMP + Guanosine 3'-diphosphate 5'-triphosphate (R00429, EC 2.7.6.5). Catalysed by GTP diphosphokinase / guanosine-3',5'-bis(diphosphate) 3'-diphosphatase: Za10_1108.
Guanosine 3'-diphosphate 5'-triphosphate <=> Guanosine 3',5'-bis(diphosphate). Guanosine 3'-diphosphate 5'-triphosphate + H2O <=> Guanosine 3',5'-bis(diphosphate) + Orthophosphate (R03409, EC 3.6.1.11, 3.6.1.40). Catalysed by exopolyphosphatase / guanosine-5'-triphosphate,3'-diphosphate pyrophosphatase: Za10_0559, Za10_0841.
Guanosine 3',5'-bis(diphosphate) <=> GDP. Guanosine 3',5'-bis(diphosphate) + H2O <=> GDP + Diphosphate (R00336, EC 3.1.7.2). Catalysed by GTP diphosphokinase / guanosine-3',5'-bis(diphosphate) 3'-diphosphatase: Za10_1108.
GTP => dGTP. GTP + Formate <=> dGTP + CO2 + H2O (R11633, EC 1.1.98.6). Catalysed by ribonucleoside-triphosphate reductase (formate): Za10_0281.
ITP => IMP. ITP + H2O <=> IMP + Diphosphate (R00720, EC 3.6.1.66). Catalysed by XTP/dITP diphosphohydrolase: Za10_1164; nucleoside triphosphate diphosphatase: Za10_0223.
ADP-ribose => D-Ribose 5-phosphate. ADP-ribose + H2O <=> AMP + D-Ribose 5-phosphate (R01054, EC 3.6.1.13, 3.6.1.-). Catalysed by ADP-ribose diphosphatase: Za10_0269.
XTP => Xanthosine 5'-phosphate. XTP + H2O <=> Xanthosine 5'-phosphate + Diphosphate (R02720, EC 3.6.1.66). Catalysed by XTP/dITP diphosphohydrolase: Za10_1164.
dITP => 2'-Deoxyinosine 5'-phosphate. dITP + H2O <=> 2'-Deoxyinosine 5'-phosphate + Diphosphate (R03531, EC 3.6.1.66). Catalysed by XTP/dITP diphosphohydrolase: Za10_1164.
3'-AMP => Adenosine. 3'-AMP + H2O <=> Adenosine + Orthophosphate (R01562, EC 3.1.3.6). Catalysed by 5'/3'-nucleotidase: Za10_0317.
Guanosine 3'-phosphate => Guanosine. Guanosine 3'-phosphate + H2O <=> Guanosine + Orthophosphate (R02148, EC 3.1.3.6). Catalysed by 5'/3'-nucleotidase: Za10_0317.
Sulfate => Adenylyl sulfate. ATP + Sulfate <=> Diphosphate + Adenylyl sulfate (R00529, EC 2.7.7.4). Catalysed by sulfate adenylyltransferase subunit 1: Za10_1173; sulfate adenylyltransferase subunit 2: Za10_1172.
Adenylyl sulfate => 3'-Phosphoadenylyl sulfate. ATP + Adenylyl sulfate <=> ADP + 3'-Phosphoadenylyl sulfate (R00509, EC 2.7.1.25). Catalysed by adenylylsulfate kinase: Za10_1174.

Modules complete in this genome
De novo purine biosynthesis, PRPP + glutamine => IMP (M00048)
PRPP biosynthesis, ribose-5P => PRPP (M00005)
